Methionine Metabolism in an organism or community that the file does not name
Subsystem of P. fluorescens SBW25 genome-scale model (Fxe/biomodels), a genome-scale metabolic model of an organism or community that the file does not name. It holds 18 reactions.

1. Cystathionine gamma-lyase (MVRXN_243), EC 4.4.1.1
   cystathionine + H2O => 2-oxobutanoate + ammonia + L-cysteine  (cytoplasm)

2. cystathionine beta-lyase (ENZRXN3EM_594), EC 4.4.1.8
   cystathionine + H2O => ammonia + L-homocysteine + pyruvate  (cytoplasm)

3. 5-methyltetrahydropteroyltriglutamate--homocyst eine methyltransferase (ENZRXN3EM_576), EC 2.1.1.14
   5-methyltetrahydropteroyltri-L-glutamate + L-homocysteine <=> L-methionine + tetrahydropteroyltri-L-glutamate  (cytoplasm)

4. S-adenosylmethionine synthetase (ENZRXN3EM_249), EC 2.5.1.6
   ATP + H2O + L-methionine => diphosphate + phosphate + S-adenosyl-L-methionine  (cytoplasm)

5. putative homocysteine S-methyltransferase (ENZRXN3EM_1153), EC 2.1.1.10
   L-homocysteine + S-adenosyl-L-methionine <=> L-methionine + S-adenosyl-L-homocysteine  (cytoplasm)

6. 5-Methyltetrahydrofolate--homocysteine methyltransferase (ENZRXN3EM_1195), EC 2.1.1.13
   5-methyl-THF + L-homocysteine <=> L-methionine + tetrahydrofolate  (cytoplasm)

7. methionine gamma-lyase (ENZRXN3EM_672), EC 4.4.1.11
   H2O + L-methionine => 2-oxobutanoate + ammonia + methanethiol  (cytoplasm)

8. MetZ; O-succinylhomoserine sulfhydrylase (ENZRXN3EM_73), EC 2.5.1.49
   methanethiol + O-acetyl-L-homoserine => acetate + L-methionine  (cytoplasm)

9. putative homocysteine S-methyltransferase (ENZRXN3EM_1154), EC 2.1.1.10
   L-homocysteine + S-methyl-L-methionine <=> 2 L-methionine  (cytoplasm)

10. methionyl-tRNA synthetase (ENZRXN3EM_844), EC 6.1.1.10
   ATP + L-methionine + tRNAmet => AMP + diphosphate + L-methionyl-tRNAmet  (cytoplasm)

11. adenosylhomocysteinase (ENZRXN3EM_248), EC 3.3.1.1
   H2O + S-adenosyl-L-homocysteine <=> adenosine + L-homocysteine  (cytoplasm)

12. putative homoserine O-acetyltransferase (ENZRXN3EM_1465), EC 2.3.1.31
   acetyl-CoA + homoserine <=> CoA + O-acetyl-L-homoserine  (cytoplasm)

13. MetZ; O-succinylhomoserine sulfhydrylase (ENZRXN3EM_74), EC 2.5.1.49
   hydrogen sulfide + O-acetyl-L-homoserine => acetate + L-homocysteine  (cytoplasm)

14. putative homoserine O-acetyltransferase (MVRXN_287), EC 2.3.1.46
   homoserine + succinyl-CoA => CoA + O-succinyl-L-homoserine  (cytoplasm)

15. putative cystathionine gamma-synthase (ENZRXN3EM_592), EC 2.5.1.48
   H2O + O-succinyl-L-homoserine => 2-oxobutanoate + ammonia + succinate  (cytoplasm)

16. putative cystathionine gamma-synthase (ENZRXN3EM_593), EC 2.5.1.48
   cystathionine + succinate => L-cysteine + O-succinyl-L-homoserine  (cytoplasm)

17. MetZ; O-succinylhomoserine sulfhydrylase (MVRXN_244), EC 2.5.1.49
   hydrogen sulfide + O-succinyl-L-homoserine => L-homocysteine + succinate  (cytoplasm)

18. methionyl-tRNA formyltransferase (ENZRXN3EM_1010), EC 2.1.2.9
   H2O + L-methionyl-tRNAfmet + N10-formyl-THF => N-formyl-L-methionyl-tRNAfmet + tetrahydrofolate  (cytoplasm)